Xylene degradation - Listeria monocytogenes N53-1 (serotype 1/2a)
KEGG pathway lmob00622
Organism: Listeria monocytogenes N53-1 (serotype 1/2a) (Prokaryotes > Bacteria > Bacilli > Listeria)
Genes are placed on KEGG's reference pathway by orthology. The organism may not use every step.
Class: Metabolism > Xenobiotics biodegradation and metabolism

Reactions:
  4-Methylcatechol => 2-Hydroxy-5-methyl-cis,cis-muconic semialdehyde. 4-Methylcatechol + Oxygen <=> 2-Hydroxy-5-methyl-cis,cis-muconic semialdehyde (R05295, EC 1.13.11.2). Catalysed by catechol 2,3-dioxygenase: BN419_0752.
  2-Hydroxy-5-methyl-cis,cis-muconate <=> 2-Oxo-5-methyl-cis-muconate (R05389, EC 5.3.2.6). Catalysed by 4-oxalocrotonate tautomerase: BN419_3046.
  2,3-Dihydroxytoluene => 2-Hydroxy-6-keto-2,4-heptadienoate. 2,3-Dihydroxytoluene + Oxygen <=> 2-Hydroxy-6-keto-2,4-heptadienoate (R04089, EC 1.13.11.2). Catalysed by catechol 2,3-dioxygenase: BN419_0752.
